# Oxidative phosphorylation - Thermococcus sp. P6
KEGG pathway thy00190
Organism: Thermococcus sp. P6 (Prokaryotes > Archaea > Methanobacteriota > Thermococcus)
Genes are placed on KEGG's reference pathway by orthology. The organism may not use every step.
Class: Metabolism > Energy metabolism

Reactions
Ubiquinone + NADH + H+ => Ubiquinol + NAD+. Ubiquinone + NADH + H+ + 4 H+ <=> Ubiquinol + NAD+ + 4 H+ (R11945, EC 7.1.1.2). Catalysed by NADH-quinone oxidoreductase subunit B: A3L12_05700; NADH-quinone oxidoreductase subunit C: A3L12_05705; NADH-quinone oxidoreductase subunit D: A3L12_05710; NADH-quinone oxidoreductase subunit H: A3L12_05695; NADH-quinone oxidoreductase subunit I: A3L12_05715; NADH-quinone oxidoreductase subunit M: A3L12_05690; NADH-quinone oxidoreductase subunit N: A3L12_05685.

Other genes on the map
A3L12_02470: V-type ATP synthase subunit A [K02117; EC 7.1.2.2, 7.2.2.1]
A3L12_02475: V-type ATP synthase subunit B [K02118]
A3L12_02460: V-type ATP synthase subunit C [K02119]
A3L12_02480: V-type ATP synthase subunit D [K02120]
A3L12_02455: V-type ATP synthase subunit E [K02121]
A3L12_02465: V-type ATP synthase subunit F [K02122]
A3L12_02440: V-type ATP synthase subunit H [K02107]
A3L12_02445: V-type ATP synthase subunit I [K02123]
A3L12_02450: V-type ATP synthase subunit K [K02124]
A3L12_03275: inorganic pyrophosphatase [K01507; EC 3.6.1.1]

Modules complete in this genome
V/A-type ATPase, prokaryotes (M00159)
